Unassigned in Blautia gnavus ERR1022310
Subsystem of AGORA2 Blautia gnavus ERR1022310, a genome-scale metabolic model of Blautia gnavus ERR1022310, version 2.01. It holds 4 reactions and 5 genes.

1. Oxaloacetate Decarboxylase (OAADC), EC 1.1.1.38, 1.1.1.40, 4.1.1.-, 4.1.1.3
   H+ + Oxaloacetate -> CO2 + Pyruvate  (cytosol)
   Genes: ERR1022310.contigs.RAST.CDS.694 or ERR1022310.contigs.RAST.CDS.696 or ERR1022310.contigs.RAST.CDS.695

2. ATP:(R)-Glycerate 3-Phosphotransferase Ec:2.7.1.31 (r0339)
   ATP + D-glycerate -> 3-Phospho-D-glycerate + ADP + H+  (cytosol)
   Genes: ERR1022310.contigs.RAST.CDS.2918

3. Isocitrate:NADP+ Oxidoreductase (Decarboxylating) Ec:1.1.1.42 (r0422)
   Isocitrate + NADP+ <-> oxalatosuccinate(3-) + H+ + NADPH  (cytosol)
   Genes: ERR1022310.contigs.RAST.CDS.2702

4. Oxalosuccinate:NADP+ Oxidoreductase (Decarboxylating) Ec:1.1.1.42 (r0082)
   oxalatosuccinate(3-) + H+ -> 2-Oxoglutarate + CO2  (cytosol)
   Genes: ERR1022310.contigs.RAST.CDS.2702

Genes: ERR1022310.contigs.RAST.CDS.694, ERR1022310.contigs.RAST.CDS.696, ERR1022310.contigs.RAST.CDS.695, ERR1022310.contigs.RAST.CDS.2702, ERR1022310.contigs.RAST.CDS.2918